One subsystem of AGORA2 Dorea longicatena DSM 13814, a genome-scale metabolic model of Dorea longicatena DSM 13814, version 2.01: 11 reactions and 15 genes.

1. 3-deoxy-D-arabino-heptulosonate 7-phosphate synthetase, EC 4.1.2.15
   D-Erythrose 4-phosphate + H2O + Phosphoenolpyruvate → 2-Dehydro-3-deoxy-D-arabino-heptonate 7-phosphate + phosphate  (cytosol)
   Genes: 411462.6.peg.2527 and 411462.6.peg.2706
   MetaNetX MNXR1486

2. 3-dehydroquinate synthase, EC 4.2.3.4
   2-Dehydro-3-deoxy-D-arabino-heptonate 7-phosphate → 3-Dehydroquinate + phosphate  (cytosol)
   Genes: 411462.6.peg.2528
   MetaNetX MNXR1594

3. 3-dehydroquinate dehydratase, irreversible, EC 4.2.1.10
   3-Dehydroquinate → 3-Dehydroshikimate + H2O  (cytosol)
   Genes: 411462.6.peg.634
   MetaNetX MNXR55233

4. shikimate dehydrogenase, EC 1.1.1.25
   3-Dehydroshikimate + H+ + NADPH ⇌ NADP+ + Shikimate  (cytosol)
   Genes: 411462.6.peg.633 and 411462.6.peg.637
   MetaNetX MNXR55917

5. shikimate kinase, EC 2.7.1.71
   ATP + Shikimate → ADP + H+ + Shikimate 5-phosphate  (cytosol)
   Genes: 411462.6.2485_1.peg or 411462.6.936_10_1.peg
   MetaNetX MNXR4842

6. 3-phosphoshikimate 1-carboxyvinyltransferase, EC 2.5.1.19
   Phosphoenolpyruvate + Shikimate 5-phosphate ⇌ 5-O-(1-Carboxyvinyl)-3-phosphoshikimate + phosphate  (cytosol)
   Genes: 411462.6.219.peg
   MetaNetX MNXR4464

7. chorismate synthase, EC 4.2.3.5
   5-O-(1-Carboxyvinyl)-3-phosphoshikimate → chorismate + phosphate  (cytosol)
   Genes: 411462.6.657_9.peg
   MetaNetX MNXR1160

8. chorismate mutase, EC 5.4.99.5
   chorismate → Prephenate  (cytosol)
   Genes: 411462.6.624_10_13.peg or 411462.6.936_10_1.peg
   MetaNetX MNXR1159

9. L-arogenate:2-oxoglutarate aminotransferase, EC 2.6.1.57
   L-Arogenate + Oxaloacetate ⇌ L-aspartate + Prephenate  (cytosol)
   Genes: 411462.6.2197_21.peg or 411462.6.2513_21.peg or 411462.6.2708_20.peg or 411462.6.2709_16_21.peg or 411462.6.2709_16_21.peg
   MetaNetX MNXR8691

10. prephenate dehydratase, EC 4.2.1.51
   H+ + Prephenate → CO2 + H2O + keto-phenylpyruvate  (cytosol)
   Genes: 411462.6.624_10_13.peg
   MetaNetX MNXR4404

11. Phenylalanine Transaminase, EC 2.6.1.1, 2.6.1.42, 2.6.1.5, 2.6.1.57, 2.6.1.58, 2.6.1.9
   2-Oxoglutarate + L-phenylalanine ⇌ L-glutamate + keto-phenylpyruvate  (cytosol)
   Genes: 411462.6.2197_21.peg or 411462.6.2513_21.peg or 411462.6.2708_20.peg or 411462.6.2709_16_21.peg or 411462.6.2709_16_21.peg
   Rhea 25155; KEGG R00694; MetaNetX MNXR102631

Genes: 411462.6.624_10_13.peg, 411462.6.936_10_1.peg, 411462.6.657_9.peg, 411462.6.peg.2527, 411462.6.peg.2706, 411462.6.peg.2528, 411462.6.peg.634, 411462.6.2197_21.peg, 411462.6.2513_21.peg, 411462.6.2708_20.peg, 411462.6.2709_16_21.peg, 411462.6.219.peg, 411462.6.peg.633, 411462.6.peg.637, 411462.6.2485_1.peg

Subsystem: Phenylalanine metabolism